A KEGG organism pathway
Organism: Acinetobacter oleivorans (Prokaryotes > Bacteria > other Gammaproteobacteria > Acinetobacter)
Genes are placed on KEGG's reference pathway by orthology. The organism may not use every step.

Reaction sequence 1:
1) Pyruvate => (S)-2-Acetolactate. (S)-2-Acetolactate + CO2 <=> 2 Pyruvate (R00226, EC 2.2.1.6). Catalysed by acetolactate synthase I/II/III large subunit: AOLE_14555, AOLE_16720; acetolactate synthase I/III small subunit: ilvH (AOLE_16715).
2) (S)-2-Acetolactate <=> 3-Hydroxy-3-methyl-2-oxobutanoic acid (R05071, EC 1.1.1.86). Catalysed by ketol-acid reductoisomerase: AOLE_16710.
3) 3-Hydroxy-3-methyl-2-oxobutanoic acid => (R)-2,3-Dihydroxy-3-methylbutanoate. (R)-2,3-Dihydroxy-3-methylbutanoate + NADP+ <=> 3-Hydroxy-3-methyl-2-oxobutanoic acid + NADPH + H+ (R04440, EC 1.1.1.86). Catalysed by ketol-acid reductoisomerase: AOLE_16710.
- Alternative to steps 2-3: (S)-2-Acetolactate => (R)-2,3-Dihydroxy-3-methylbutanoate. (R)-2,3-Dihydroxy-3-methylbutanoate + NADP+ <=> (S)-2-Acetolactate + NADPH + H+ (R04439, EC 1.1.1.86). Catalysed by ketol-acid reductoisomerase: AOLE_16710.
4) (R)-2,3-Dihydroxy-3-methylbutanoate => 3-Methyl-2-oxobutanoic acid. (R)-2,3-Dihydroxy-3-methylbutanoate <=> 3-Methyl-2-oxobutanoic acid + H2O (R04441, EC 4.2.1.9). Catalysed by dihydroxy-acid dehydratase: AOLE_00105.
5) 3-Methyl-2-oxobutanoic acid <=> L-Valine. L-Valine + 2-Oxoglutarate <=> 3-Methyl-2-oxobutanoic acid + L-Glutamate (R01214, EC 2.6.1.42). Catalysed by branched-chain amino acid aminotransferase: AOLE_02705.
6) New starting compound: 2-Oxobutanoate => (S)-2-Aceto-2-hydroxybutanoate. Pyruvate + 2-Oxobutanoate <=> (S)-2-Aceto-2-hydroxybutanoate + CO2 (R08648, EC 2.2.1.6). Catalysed by acetolactate synthase I/II/III large subunit: AOLE_14555, AOLE_16720; acetolactate synthase I/III small subunit: ilvH.
7) (S)-2-Aceto-2-hydroxybutanoate <=> (R)-3-Hydroxy-3-methyl-2-oxopentanoate (R05069, EC 1.1.1.86). Catalysed by ketol-acid reductoisomerase: AOLE_16710.
8) (R)-3-Hydroxy-3-methyl-2-oxopentanoate => (R)-2,3-Dihydroxy-3-methylpentanoate. (R)-2,3-Dihydroxy-3-methylpentanoate + NADP+ <=> (R)-3-Hydroxy-3-methyl-2-oxopentanoate + NADPH + H+ (R05068, EC 1.1.1.86). Catalysed by ketol-acid reductoisomerase: AOLE_16710.
9) (R)-2,3-Dihydroxy-3-methylpentanoate => (S)-3-Methyl-2-oxopentanoic acid. (R)-2,3-Dihydroxy-3-methylpentanoate <=> (S)-3-Methyl-2-oxopentanoic acid + H2O (R05070, EC 4.2.1.9). Catalysed by dihydroxy-acid dehydratase: AOLE_00105.
10) (S)-3-Methyl-2-oxopentanoic acid <=> L-Isoleucine. L-Isoleucine + 2-Oxoglutarate <=> (S)-3-Methyl-2-oxopentanoic acid + L-Glutamate (R02199, EC 2.6.1.42). Catalysed by branched-chain amino acid aminotransferase: AOLE_02705.

Reaction sequence 2:
1) Oxaloacetate + Acetyl-CoA => Citrate. Citrate + CoA <=> Acetyl-CoA + H2O + Oxaloacetate (R00351, EC 2.3.3.1, 2.3.3.5). Catalysed by citrate synthase: AOLE_03680; 2-methylcitrate synthase: AOLE_19000.
2) Citrate => Isocitrate. Citrate <=> cis-Aconitate + H2O (R01325, EC 4.2.1.3). Catalysed by aconitate hydratase: AOLE_16670; aconitate hydratase 2 / 2-methylisocitrate dehydratase: AOLE_06510. Then: Isocitrate <=> cis-Aconitate + H2O (R01900, EC 4.2.1.3). Catalysed by aconitate hydratase: AOLE_16670; aconitate hydratase 2 / 2-methylisocitrate dehydratase: AOLE_06510. Alternatively: Citrate <=> Isocitrate (R01324, EC 4.2.1.3). Catalysed by aconitate hydratase: AOLE_16670; aconitate hydratase 2 / 2-methylisocitrate dehydratase: AOLE_06510.
3) Isocitrate => 2-Oxoglutarate. Isocitrate + NADP+ <=> Oxalosuccinate + NADPH + H+ (R01899, EC 1.1.1.42). Catalysed by isocitrate dehydrogenase: AOLE_04755, AOLE_04765. Then: Oxalosuccinate <=> 2-Oxoglutarate + CO2 (R00268, EC 1.1.1.42). Catalysed by isocitrate dehydrogenase: AOLE_04755, AOLE_04765. Alternatively: Isocitrate + NADP+ <=> 2-Oxoglutarate + CO2 + NADPH + H+ (R00267, EC 1.1.1.42). Catalysed by isocitrate dehydrogenase: AOLE_04755, AOLE_04765.

Reaction sequence 3:
1) L-Glutamate => N-Acetyl-L-glutamate. Acetyl-CoA + L-Glutamate <=> CoA + N-Acetyl-L-glutamate (R00259, EC 2.3.1.1). Catalysed by glutamate N-acetyltransferase / amino-acid N-acetyltransferase: argJ (AOLE_16190); amino-acid N-acetyltransferase: AOLE_19250.
2) N-Acetyl-L-glutamate => N-Acetyl-L-glutamate 5-phosphate. ATP + N-Acetyl-L-glutamate <=> ADP + N-Acetyl-L-glutamate 5-phosphate (R02649, EC 2.7.2.8). Catalysed by acetylglutamate kinase: AOLE_15270.
3) N-Acetyl-L-glutamate 5-phosphate => N-Acetyl-L-glutamate 5-semialdehyde. N-Acetyl-L-glutamate 5-semialdehyde + Orthophosphate + NADP+ <=> N-Acetyl-L-glutamate 5-phosphate + NADPH + H+ (R03443, EC 1.2.1.38). Catalysed by N-acetyl-gamma-glutamyl-phosphate reductase: argC (AOLE_08265).
4) N-Acetyl-L-glutamate 5-semialdehyde => N-Acetylornithine. N-Acetylornithine + 2-Oxoglutarate <=> N-Acetyl-L-glutamate 5-semialdehyde + L-Glutamate (R02283, EC 2.6.1.11). Catalysed by acetylornithine/N-succinyldiaminopimelate aminotransferase: AOLE_08125.
5) N-Acetylornithine => L-Ornithine. N-Acetylornithine + L-Glutamate <=> L-Ornithine + N-Acetyl-L-glutamate (R02282, EC 2.3.1.35). Catalysed by glutamate N-acetyltransferase / amino-acid N-acetyltransferase: argJ.

Reaction sequence 4:
1) 3-Methyl-2-oxobutanoic acid + Acetyl-CoA => alpha-Isopropylmalate. alpha-Isopropylmalate + CoA <=> Acetyl-CoA + 3-Methyl-2-oxobutanoic acid + H2O (R01213, EC 2.3.3.13). Catalysed by 2-isopropylmalate synthase: AOLE_17050.
2) alpha-Isopropylmalate => (2R,3S)-3-Isopropylmalate. alpha-Isopropylmalate <=> 2-Isopropylmaleate + H2O (R03968, EC 4.2.1.33). Catalysed by 3-isopropylmalate/(R)-2-methylmalate dehydratase large subunit: AOLE_17350; 3-isopropylmalate/(R)-2-methylmalate dehydratase small subunit: leuD (AOLE_17345). Then: (2R,3S)-3-Isopropylmalate <=> 2-Isopropylmaleate + H2O (R04001, EC 4.2.1.33). Catalysed by 3-isopropylmalate/(R)-2-methylmalate dehydratase large subunit: AOLE_17350; 3-isopropylmalate/(R)-2-methylmalate dehydratase small subunit: leuD.
3) (2R,3S)-3-Isopropylmalate => 4-Methyl-2-oxopentanoate. (2R,3S)-3-Isopropylmalate + NAD+ <=> (2S)-2-Isopropyl-3-oxosuccinate + NADH + H+ (R04426, EC 1.1.1.85). Catalysed by 3-isopropylmalate dehydrogenase: AOLE_17335. Then: 4-Methyl-2-oxopentanoate + CO2 <=> (2S)-2-Isopropyl-3-oxosuccinate (R01652). Non-enzymatic.

Reaction sequence 5 (genes listed for only part of it):
1) L-Aspartate => 4-Phospho-L-aspartate. ATP + L-Aspartate <=> ADP + 4-Phospho-L-aspartate (R00480, EC 2.7.2.4). Catalysed by aspartate kinase: AOLE_13565.
2) 4-Phospho-L-aspartate => L-Aspartate 4-semialdehyde. L-Aspartate 4-semialdehyde + Orthophosphate + NADP+ <=> 4-Phospho-L-aspartate + NADPH + H+ (R02291, EC 1.2.1.11). Catalysed by aspartate-semialdehyde dehydrogenase: AOLE_17290.
3) L-Aspartate 4-semialdehyde => L-2,4-Diaminobutanoate. L-Glutamate + L-Aspartate 4-semialdehyde <=> 2-Oxoglutarate + L-2,4-Diaminobutanoate (R06977, EC 2.6.1.76). Catalysed by diaminobutyrate-2-oxoglutarate transaminase: AOLE_04880.
4) L-2,4-Diaminobutanoate => N(gamma)-Acetyldiaminobutyrate. Reaction R06978. No gene is listed for this step.
5) N(gamma)-Acetyldiaminobutyrate => Ectoine. Reaction R06979. No gene is listed for this step.

Reaction sequence 6 (genes listed for only part of it):
1) Pyruvate => (R)-2-Methylmalate. Reaction R07399. No gene is listed for this step.
2) (R)-2-Methylmalate => 2-Methylmaleate. (R)-2-Methylmalate <=> 2-Methylmaleate + H2O (R03896, EC 4.2.1.35). Catalysed by 3-isopropylmalate/(R)-2-methylmalate dehydratase large subunit: AOLE_17350; 3-isopropylmalate/(R)-2-methylmalate dehydratase small subunit: leuD.
3) 2-Methylmaleate => D-erythro-3-Methylmalate. 2-Methylmaleate + H2O <=> D-erythro-3-Methylmalate (R03898, EC 4.2.1.35). Catalysed by 3-isopropylmalate/(R)-2-methylmalate dehydratase large subunit: AOLE_17350; 3-isopropylmalate/(R)-2-methylmalate dehydratase small subunit: leuD.
4) D-erythro-3-Methylmalate => 2-Oxobutanoate. 2-Oxobutanoate + CO2 + NADH + H+ <=> D-erythro-3-Methylmalate + NAD+ (R00994, EC 1.1.1.85). Catalysed by 3-isopropylmalate dehydrogenase: AOLE_17335.

Further reactions:
- 2-Oxoglutarate <=> L-Glutamate. L-Alanine + 2-Oxoglutarate <=> Pyruvate + L-Glutamate (R00258, EC 2.6.1.2). Catalysed by alanine-synthesizing transaminase: AOLE_11345.
- Links 2-Oxoglutarate + L-Phenylalanine and L-Glutamate + Phenylpyruvate. L-Phenylalanine + 2-Oxoglutarate <=> Phenylpyruvate + L-Glutamate (R00694, EC 2.6.1.1). Catalysed by aspartate aminotransferase: AOLE_04615, AOLE_15980.
- Links 2-Oxoglutarate + L-Tyrosine and L-Glutamate + 3-(4-Hydroxyphenyl)pyruvate. L-Tyrosine + 2-Oxoglutarate <=> 3-(4-Hydroxyphenyl)pyruvate + L-Glutamate (R00734, EC 2.6.1.1). Catalysed by aspartate aminotransferase: AOLE_04615, AOLE_15980.
- 2-Oxoglutarate => Succinyl-CoA. 2-Oxoglutarate + CoA + NAD+ <=> Succinyl-CoA + CO2 + NADH + H+ (R08549, EC 1.2.1.105). Catalysed by 2-oxoglutarate dehydrogenase E1 component: sucA (AOLE_03715); dihydrolipoyl dehydrogenase: AOLE_02565, AOLE_03725, AOLE_10245; 2-oxoglutarate dehydrogenase E2 component (dihydrolipoamide succinyltransferase): AOLE_03720.
- 2-Oxoadipate => Glutaryl-CoA. 2-Oxoadipate + CoA + NAD+ <=> Glutaryl-CoA + CO2 + NADH + H+ (R01933, EC 1.2.1.-). Catalysed by dihydrolipoyl dehydrogenase: AOLE_02565, AOLE_03725, AOLE_10245; 2-oxoglutarate dehydrogenase E2 component (dihydrolipoamide succinyltransferase): AOLE_03720.
- Pyruvate => Acetyl-CoA. Pyruvate + CoA + NAD+ <=> Acetyl-CoA + CO2 + NADH + H+ (R00209, EC 1.2.1.104). Catalysed by pyruvate dehydrogenase E1 component: aceE (AOLE_00750); dihydrolipoyl dehydrogenase: AOLE_02565, AOLE_03725, AOLE_10245; pyruvate dehydrogenase E2 component (dihydrolipoyllysine-residue acetyltransferase): AOLE_00755, AOLE_10250.
- 3-Methyl-2-oxobutanoic acid => 2-Methylpropanoyl-CoA. 3-Methyl-2-oxobutanoic acid + CoA + NAD+ <=> 2-Methylpropanoyl-CoA + CO2 + NADH + H+ (R01210, EC 1.2.1.25). Catalysed by dihydrolipoyl dehydrogenase: AOLE_02565, AOLE_03725, AOLE_10245.
- 2-Oxobutanoate <=> (S)-2-Aminobutanoate. (S)-2-Aminobutanoate + 2-Oxoglutarate <=> 2-Oxobutanoate + L-Glutamate (R10991, EC 2.6.1.42). Catalysed by branched-chain amino acid aminotransferase: AOLE_02705.
- (S)-3-Methyl-2-oxopentanoic acid => (S)-2-Methylbutanoyl-CoA. (S)-3-Methyl-2-oxopentanoic acid + CoA + NAD+ <=> (S)-2-Methylbutanoyl-CoA + CO2 + NADH + H+ (R03171, EC 1.2.1.25). Catalysed by dihydrolipoyl dehydrogenase: AOLE_02565, AOLE_03725, AOLE_10245.
- Oxaloacetate <=> L-Aspartate. L-Aspartate + 2-Oxoglutarate <=> Oxaloacetate + L-Glutamate (R00355, EC 2.6.1.1). Catalysed by aspartate aminotransferase: AOLE_04615, AOLE_15980.
- alpha-Isopropylmalate => (2R,3S)-3-Isopropylmalate. (2R,3S)-3-Isopropylmalate <=> alpha-Isopropylmalate (R10170, EC 4.2.1.33). Catalysed by 3-isopropylmalate/(R)-2-methylmalate dehydratase large subunit: AOLE_17350; 3-isopropylmalate/(R)-2-methylmalate dehydratase small subunit: leuD.
- (2R,3S)-3-Isopropylmalate => 4-Methyl-2-oxopentanoate. (2R,3S)-3-Isopropylmalate + NAD+ <=> 4-Methyl-2-oxopentanoate + CO2 + NADH + H+ (R10052, EC 1.1.1.85). Catalysed by 3-isopropylmalate dehydrogenase: AOLE_17335.
- 4-Methyl-2-oxopentanoate <=> L-Leucine. L-Leucine + 2-Oxoglutarate <=> 4-Methyl-2-oxopentanoate + L-Glutamate (R01090, EC 2.6.1.42). Catalysed by branched-chain amino acid aminotransferase: AOLE_02705.
- 4-Methyl-2-oxopentanoate => 3-Methylbutanoyl-CoA. 4-Methyl-2-oxopentanoate + CoA + NAD+ <=> 3-Methylbutanoyl-CoA + CO2 + NADH + H+ (R01651, EC 1.2.1.25). Catalysed by dihydrolipoyl dehydrogenase: AOLE_02565, AOLE_03725, AOLE_10245.
- 2-(2'-Methylthio)ethylmalic acid <=> 3-(2'-Methylthio)ethylmalic acid (R08620, EC 4.2.1.170). Catalysed by 3-isopropylmalate/(R)-2-methylmalate dehydratase large subunit: AOLE_17350.
- Links 2-Oxo-5-methylthiopentanoic acid and Homomethionine. 2-Oxo-5-methylthiopentanoic acid + L-Amino acid <=> Homomethionine + 2-Oxo acid (R08622, EC 2.6.1.-). Catalysed by branched-chain amino acid aminotransferase: AOLE_02705.
- 2-(3'-Methylthio)propylmalic acid <=> 3-(3'-Methylthio)propylmalic acid (R08624, EC 4.2.1.170). Catalysed by 3-isopropylmalate/(R)-2-methylmalate dehydratase large subunit: AOLE_17350.
- Links 2-Oxo-6-methylthiohexanoic acid and Dihomomethionine. 2-Oxo-6-methylthiohexanoic acid + L-Amino acid <=> Dihomomethionine + 2-Oxo acid (R08626, EC 2.6.1.-). Catalysed by branched-chain amino acid aminotransferase: AOLE_02705.
- 2-(4'-Methylthio)butylmalic acid <=> 3-(4'-Methylthio)butylmalic acid (R08628, EC 4.2.1.170). Catalysed by 3-isopropylmalate/(R)-2-methylmalate dehydratase large subunit: AOLE_17350.
- 2-(5'-Methylthio)pentylmalic acid <=> 3-(5'-Methylthio)pentylmalic acid (R08634, EC 4.2.1.170). Catalysed by 3-isopropylmalate/(R)-2-methylmalate dehydratase large subunit: AOLE_17350.
- 2-(6'-Methylthio)hexylmalic acid <=> 3-(6'-Methylthio)hexylmalic acid (R08641, EC 4.2.1.170). Catalysed by 3-isopropylmalate/(R)-2-methylmalate dehydratase large subunit: AOLE_17350.
- 2-(7'-Methylthio)heptylmalic acid <=> 3-(7'-Methylthio)heptylmalic acid (R08645, EC 4.2.1.170). Catalysed by 3-isopropylmalate/(R)-2-methylmalate dehydratase large subunit: AOLE_17350.

Name of this pathway: 2-Oxocarboxylic acid metabolism - Acinetobacter oleivorans
KEGG pathway acd01210
Class: Pathway map

2-Oxocarboxylic acids, also called 2-oxo acids and alpha-keto acids, are the most elementary set of metabolites that includes pyruvate (2-oxopropanoate), 2-oxobutanoate, oxaloacetate (2-oxosuccinate) and 2-oxoglutarate. This diagram illustrates the architecture of chain extension and modification reaction modules for 2-oxocarboxylic acids. The chain extension module RM001 is a tricarboxylic pathway where acetyl-CoA derived carbon is used to extend the chain length by one. The chain modification modules RM002 (including RM032) and RM033, together with a reductive amination step (RC00006 or RC00036), generate basic and branched-chain amino acids, respectively. The modification module RM030 is used in the biosynthesis of glucosinolates, a class of plant secondary metabolites, for conversion to oxime followed by addition of thio-glucose moiety. Furthermore, the chain extension from 2-oxoadipate to 2-oxosuberate is followed by coenzyme B biosynthesis in methonogenic archaea.

Modules complete in this genome:
- Valine/isoleucine biosynthesis, pyruvate => valine / 2-oxobutanoate => isoleucine (M00019)
- Ornithine biosynthesis, glutamate => ornithine (M00028)
- Citrate cycle, first carbon oxidation, oxaloacetate => 2-oxoglutarate (M00010)
- Citrate cycle, second carbon oxidation, 2-oxoglutarate => oxaloacetate (M00011)
- Leucine biosynthesis, 2-oxoisovalerate => 2-oxoisocaproate (M00432)
- Pyruvate oxidation, pyruvate => acetyl-CoA (M00307)

Related pathways:
- Citrate cycle (TCA cycle); Arginine biosynthesis; Alanine, aspartate and glutamate metabolism; Glycine, serine and threonine metabolism; Cysteine and methionine metabolism; Valine, leucine and isoleucine biosynthesis; Lysine biosynthesis; Lysine degradation; Pyruvate metabolism; Propanoate metabolism; Methane metabolism
